One subsystem of Mada85 (Talon-Jost/SynCom), a genome-scale metabolic model of an organism or community that the file does not name: 3 reactions and 6 genes.

- H+ + NADH + Maleylacetate => NAD + 3-Oxoadipate in the cytosol. 3-oxoadipate:NAD+ oxidoreductase (EC 1.3.1.32), encoded by gnl_DSMZ_unitig_0_quiver_consensus_1029175_1030635 or gnl_DSMZ_unitig_0_quiver_consensus_1041506_1042924 or gnl_DSMZ_unitig_0_quiver_consensus_1611197_1609722 or gnl_DSMZ_unitig_0_quiver_consensus_2522823_2521333 or gnl_DSMZ_unitig_0_quiver_consensus_2972428_2973930 or gnl_DSMZ_unitig_0_quiver_consensus_3159363_3157924. KEGG R02988; MetaNetX MNXR107871.
- H+ + NADPH + Maleylacetate => NADP + 3-Oxoadipate in the cytosol. 3-oxoadipate:NADP+ oxidoreductase (EC 1.3.1.32), encoded by gnl_DSMZ_unitig_0_quiver_consensus_1029175_1030635 or gnl_DSMZ_unitig_0_quiver_consensus_1041506_1042924 or gnl_DSMZ_unitig_0_quiver_consensus_1611197_1609722 or gnl_DSMZ_unitig_0_quiver_consensus_2522823_2521333 or gnl_DSMZ_unitig_0_quiver_consensus_2972428_2973930 or gnl_DSMZ_unitig_0_quiver_consensus_3159363_3157924. KEGG R02989; MetaNetX MNXR107872.
- H+ + NADH + 5-Methylmaleylacetate => NAD + 2-Methyl-3-oxoadipate in the cytosol. maleylacetate reductase (EC 1.3.1.32), encoded by gnl_DSMZ_unitig_0_quiver_consensus_1029175_1030635 or gnl_DSMZ_unitig_0_quiver_consensus_1041506_1042924 or gnl_DSMZ_unitig_0_quiver_consensus_1611197_1609722 or gnl_DSMZ_unitig_0_quiver_consensus_2522823_2521333 or gnl_DSMZ_unitig_0_quiver_consensus_2972428_2973930 or gnl_DSMZ_unitig_0_quiver_consensus_3159363_3157924.

Subsystem: 4-nitrophenol degradation II